Starch and sucrose metabolism in Lacticaseibacillus rhamnosus
Subsystem of Lactobacillus rhamnosus strain 24 (Tjmoutinho/Lactobacillus), a genome-scale metabolic model of Lacticaseibacillus rhamnosus. It holds 12 reactions and 13 genes.
The model file names no subsystems; reactions are grouped by the subsystem or pathway that their identifiers have in BiGG, VMH, KEGG or MetaCyc, so a group may be only a fragment of its pathway.

1. ATP:alpha-D-glucose-1-phosphate adenylyltransferase (rxn00695_c), EC 2.7.7.27
   ATP + Glucose-1-phosphate <=> PPi + ADPglucose  (cytosol)
   Genes: 47715__SBML_DOTCSBML_DOT__peg_._2213 and 47715__SBML_DOTCSBML_DOT__peg_._2214

2. alpha,alpha-Trehalose:orthophosphate beta-D-glucosyltransferase (rxn01966_c), EC 2.4.1.64
   Phosphate + TRHL <=> D-Glucose + beta-D-Glucose 1-phosphate  (cytosol)
   Genes: 47715__SBML_DOTCSBML_DOT__peg_._561

3. Maltose:phosphate 1-beta-D-glucosyltransferase (rxn01132_c), EC 2.4.1.8
   Phosphate + Maltose <=> D-Glucose + beta-D-Glucose 1-phosphate  (cytosol)
   Genes: 47715__SBML_DOTCSBML_DOT__peg_._561

4. alpha,alpha-Trehalose-6-phosphate phosphoglucohydrolase (rxn00606_c), EC 3.2.1.122, 3.2.1.93
   H2O + Trehalose 6-phosphate <=> D-Glucose + D-glucose-6-phosphate  (cytosol)
   Genes: 47715__SBML_DOTCSBML_DOT__peg_._2907 or 47715__SBML_DOTCSBML_DOT__peg_._354

5. Maltodextrin glucosidase (maltotriose) (rxn05746_c), EC 2.4.1.8, 3.2.1.20
   H2O + Amylotriose <=> D-Glucose + Maltose  (cytosol)
   Genes: 47715__SBML_DOTCSBML_DOT__peg_._1971

6. alpha,alpha-Trehalose glucohydrolase (rxn00007_c), EC 3.2.1.28
   H2O + TRHL <=> 2 D-Glucose  (cytosol)
   Genes: 47715__SBML_DOTCSBML_DOT__peg_._1057

7. maltose glucohydrolase (rxn00022_c), EC 3.2.1.20
   H2O + Maltose => 2 D-Glucose  (cytosol)
   Genes: 47715__SBML_DOTCSBML_DOT__peg_._1971 or 47715__SBML_DOTCSBML_DOT__peg_._1990

8. beta-D-Glucose 1-phosphate 1,6-phosphomutase (rxn01967_c), EC 5.4.2.6
   beta-D-Glucose 1-phosphate <=> beta-D-Glucose 6-phosphate  (cytosol)
   Genes: 47715__SBML_DOTCSBML_DOT__peg_._560 or 47715__SBML_DOTCSBML_DOT__peg_._560

9. cellobiose glucohydrolase (rxn00020_c), EC 3.2.1.21
   H2O + CELB => 2 beta-D-Glucose  (cytosol)
   Genes: 47715__SBML_DOTCSBML_DOT__peg_._437

10. 3-phospho-D-glyceroyl-phosphate:alpha-D-glucose-1-phosphate 6-phosphotransferase (rxn01215_c), EC 2.7.1.106
   H+ + Glucose-1-phosphate + 1,3-Bisphospho-D-glycerate <=> 3-Phosphoglycerate + alpha-D-glucose-1,6-biphosphate  (cytosol)
   Genes: 47715__SBML_DOTCSBML_DOT__peg_._1589

11. Maltose-6'-phosphate 6-phosphoglucohydrolase (rxn00607_c), EC 3.2.1.122
   H2O + maltose-6-phosphate => D-Glucose + D-glucose-6-phosphate  (cytosol)
   Genes: 47715__SBML_DOTCSBML_DOT__peg_._2394 or 47715__SBML_DOTCSBML_DOT__peg_._2901

12. cellobiose glucohydrolase (rxn00222_c), EC 3.2.1.21, 3.2.1.74
   H2O + CELB => 2 D-Glucose  (cytosol)
   Genes: 47715__SBML_DOTCSBML_DOT__peg_._437

Genes: 47715__SBML_DOTCSBML_DOT__peg_._1971, 47715__SBML_DOTCSBML_DOT__peg_._1990, 47715__SBML_DOTCSBML_DOT__peg_._2213, 47715__SBML_DOTCSBML_DOT__peg_._2214, 47715__SBML_DOTCSBML_DOT__peg_._561, 47715__SBML_DOTCSBML_DOT__peg_._437, 47715__SBML_DOTCSBML_DOT__peg_._1589, 47715__SBML_DOTCSBML_DOT__peg_._560, 47715__SBML_DOTCSBML_DOT__peg_._2907, 47715__SBML_DOTCSBML_DOT__peg_._354, 47715__SBML_DOTCSBML_DOT__peg_._2394, 47715__SBML_DOTCSBML_DOT__peg_._2901, 47715__SBML_DOTCSBML_DOT__peg_._1057